A KEGG organism pathway
Organism: Lacticaseibacillus paracasei subsp. paracasei (Prokaryotes > Bacteria > Bacilli > Lacticaseibacillus)
Derived from the reference map by orthology, which does not show that the pathway is active here.

Reaction sequence 1 (genes listed for only part of it):
(1) Ammonia => L-Glutamine. ATP + L-Glutamate + Ammonia <=> ADP + Orthophosphate + L-Glutamine (R00253, EC 6.3.1.2). Catalysed by glutamine synthetase: LBPC_0405, LBPC_1574.
(2) L-Glutamine => Carbamoyl phosphate. 2 ATP + L-Glutamine + HCO3- + H2O <=> 2 ADP + Orthophosphate + L-Glutamate + Carbamoyl phosphate (R00575, EC 6.3.5.5). Catalysed by carbamoyl-phosphate synthase large subunit: LBPC_1375; carbamoyl-phosphate synthase small subunit: LBPC_1376.
(3) Carbamoyl phosphate => L-Citrulline. Reaction R01398. No gene is listed for this step.
(4) L-Citrulline => N-(L-Arginino)succinate. ATP + L-Citrulline + L-Aspartate <=> AMP + Diphosphate + N-(L-Arginino)succinate (R01954, EC 6.3.4.5). Catalysed by argininosuccinate synthase: LBPC_2757.
(5) N-(L-Arginino)succinate => L-Arginine. N-(L-Arginino)succinate <=> Fumarate + L-Arginine (R01086, EC 4.3.2.1). Catalysed by argininosuccinate lyase: LBPC_2758.
(6) L-Arginine => CO2 + Ammonia. Reaction R13308. No gene is listed for this step.

Further reactions:
- L-Glutamate <=> Ammonia. L-Glutamate + NADP+ + H2O <=> 2-Oxoglutarate + Ammonia + NADPH + H+ (R00248, EC 1.4.1.4). Catalysed by glutamate dehydrogenase (NADP+): LBPC_0549.
- L-Glutamine => Ammonia. L-Glutamine + H2O <=> L-Glutamate + Ammonia (R00256, EC 3.5.1.2, 6.3.5.5). Catalysed by carbamoyl-phosphate synthase large subunit: LBPC_1375; carbamoyl-phosphate synthase small subunit: LBPC_1376; phosphoribosylformylglycinamidine synthase subunit PurQ / glutaminase: LBPC_1671.

The pathway described above: Arginine biosynthesis - Lacticaseibacillus paracasei subsp. paracasei
KEGG pathway lpap00220
Class: Metabolism > Amino acid metabolism
